One subsystem of Model Exported from COBRA Toolbox (hongzhonglu/yeast_GEM_multi_omics_analysis), a genome-scale metabolic model of Saccharomyces cerevisiae S288C: 40 reactions.

reaction | equation | compartment | EC | gene rule | PMID
phosphatidate (1-16:0, 2-16:1) transport, ER membrane-vacuolar membrane | phosphatidate (1-16:0, 2-16:1) (s_2954) <-> phosphatidate (1-16:0, 2-16:1) (s_2975) | cytoplasm | - | - | -
phosphatidate (1-16:1, 2-16:1) transport, ER membrane-vacuolar membrane | phosphatidate (1-16:1, 2-16:1) (s_2956) <-> phosphatidate (1-16:1, 2-16:1) (s_2981) | cytoplasm | - | - | -
phosphatidate (1-18:0, 2-16:1) transport, ER membrane-vacuolar membrane | phosphatidate (1-18:0, 2-16:1) (s_2958) <-> phosphatidate (1-18:0, 2-16:1) (s_2985) | cytoplasm | - | - | -
phosphatidate (1-18:1, 2-16:1) transport, ER membrane-vacuolar membrane | phosphatidate (1-18:1, 2-16:1) (s_2960) <-> phosphatidate (1-18:1, 2-16:1) (s_2989) | cytoplasm | - | - | -
phosphatidate (1-16:0, 2-18:1) transport, ER membrane-vacuolar membrane | phosphatidate (1-16:0, 2-18:1) (s_2955) <-> phosphatidate (1-16:0, 2-18:1) (s_2979) | cytoplasm | - | - | -
phosphatidate (1-16:1, 2-18:1) transport, ER membrane-vacuolar membrane | phosphatidate (1-16:1, 2-18:1) (s_2957) <-> phosphatidate (1-16:1, 2-18:1) (s_2983) | cytoplasm | - | - | -
phosphatidate (1-18:0, 2-18:1) transport, ER membrane-vacuolar membrane | phosphatidate (1-18:0, 2-18:1) (s_2959) <-> phosphatidate (1-18:0, 2-18:1) (s_2987) | cytoplasm | - | - | -
phosphatidate (1-18:1, 2-18:1) transport, ER membrane-vacuolar membrane | phosphatidate (1-18:1, 2-18:1) (s_2961) <-> phosphatidate (1-18:1, 2-18:1) (s_2991) | cytoplasm | - | - | -
1-phosphatidyl-1D-myo-inositol (1-16:0, 2-16:1) transport, ER membrane-vacuolar membrane | 1-phosphatidyl-1D-myo-inositol (1-16:0, 2-16:1) (s_3118) <-> 1-phosphatidyl-1D-myo-inositol (1-16:0, 2-16:1) (s_3340) | cytoplasm | - | - | -
1-phosphatidyl-1D-myo-inositol (1-16:1, 2-16:1) transport, ER membrane-vacuolar membrane | 1-phosphatidyl-1D-myo-inositol (1-16:1, 2-16:1) (s_3119) <-> 1-phosphatidyl-1D-myo-inositol (1-16:1, 2-16:1) (s_3344) | cytoplasm | - | - | -
1-phosphatidyl-1D-myo-inositol (1-18:0, 2-16:1) transport, ER membrane-vacuolar membrane | 1-phosphatidyl-1D-myo-inositol (1-18:0, 2-16:1) (s_3120) <-> 1-phosphatidyl-1D-myo-inositol (1-18:0, 2-16:1) (s_3346) | cytoplasm | - | - | -
1-phosphatidyl-1D-myo-inositol (1-18:1, 2-16:1) transport, ER membrane-vacuolar membrane | 1-phosphatidyl-1D-myo-inositol (1-18:1, 2-16:1) (s_3121) <-> 1-phosphatidyl-1D-myo-inositol (1-18:1, 2-16:1) (s_3348) | cytoplasm | - | - | -
1-phosphatidyl-1D-myo-inositol (1-16:0, 2-18:1) transport, ER membrane-vacuolar membrane | 1-phosphatidyl-1D-myo-inositol (1-16:0, 2-18:1) (s_3122) <-> 1-phosphatidyl-1D-myo-inositol (1-16:0, 2-18:1) (s_3350) | cytoplasm | - | - | -
1-phosphatidyl-1D-myo-inositol (1-16:1, 2-18:1) transport, ER membrane-vacuolar membrane | 1-phosphatidyl-1D-myo-inositol (1-16:1, 2-18:1) (s_3123) <-> 1-phosphatidyl-1D-myo-inositol (1-16:1, 2-18:1) (s_3352) | cytoplasm | - | - | -
1-phosphatidyl-1D-myo-inositol (1-18:0, 2-18:1) transport, ER membrane-vacuolar membrane | 1-phosphatidyl-1D-myo-inositol (1-18:0, 2-18:1) (s_3124) <-> 1-phosphatidyl-1D-myo-inositol (1-18:0, 2-18:1) (s_3354) | cytoplasm | - | - | -
1-phosphatidyl-1D-myo-inositol (1-18:1, 2-18:1) transport, ER membrane-vacuolar membrane | 1-phosphatidyl-1D-myo-inositol (1-18:1, 2-18:1) (s_3125) <-> 1-phosphatidyl-1D-myo-inositol (1-18:1, 2-18:1) (s_3356) | cytoplasm | - | - | -
phosphatidyl-L-serine (1-16:0, 2-16:1) transport, ER membrane-vacuolar membrane | phosphatidyl-L-serine (1-16:0, 2-16:1) (s_3109) <-> phosphatidyl-L-serine (1-16:0, 2-16:1) (s_3163) | cytoplasm | - | - | -
phosphatidyl-L-serine (1-16:1, 2-16:1) transport, ER membrane-vacuolar membrane | phosphatidyl-L-serine (1-16:1, 2-16:1) (s_3110) <-> phosphatidyl-L-serine (1-16:1, 2-16:1) (s_3167) | cytoplasm | - | - | -
phosphatidyl-L-serine (1-18:0, 2-16:1) transport, ER membrane-vacuolar membrane | phosphatidyl-L-serine (1-18:0, 2-16:1) (s_3111) <-> phosphatidyl-L-serine (1-18:0, 2-16:1) (s_3169) | cytoplasm | - | - | -
phosphatidyl-L-serine (1-18:1, 2-16:1) transport, ER membrane-vacuolar membrane | phosphatidyl-L-serine (1-18:1, 2-16:1) (s_3112) <-> phosphatidyl-L-serine (1-18:1, 2-16:1) (s_3171) | cytoplasm | - | - | -
phosphatidyl-L-serine (1-16:0, 2-18:1) transport, ER membrane-vacuolar membrane | phosphatidyl-L-serine (1-16:0, 2-18:1) (s_3113) <-> phosphatidyl-L-serine (1-16:0, 2-18:1) (s_3173) | cytoplasm | - | - | -
phosphatidyl-L-serine (1-16:1, 2-18:1) transport, ER membrane-vacuolar membrane | phosphatidyl-L-serine (1-16:1, 2-18:1) (s_3114) <-> phosphatidyl-L-serine (1-16:1, 2-18:1) (s_3175) | cytoplasm | - | - | -
phosphatidyl-L-serine (1-18:0, 2-18:1) transport, ER membrane-vacuolar membrane | phosphatidyl-L-serine (1-18:0, 2-18:1) (s_3115) <-> phosphatidyl-L-serine (1-18:0, 2-18:1) (s_3177) | cytoplasm | - | - | -
phosphatidyl-L-serine (1-18:1, 2-18:1) transport, ER membrane-vacuolar membrane | phosphatidyl-L-serine (1-18:1, 2-18:1) (s_3116) <-> phosphatidyl-L-serine (1-18:1, 2-18:1) (s_3179) | cytoplasm | - | - | -
phosphatidylethanolamine (1-16:0, 2-16:1) transport, vacuolar membrane-ER membrane | phosphatidylethanolamine (1-16:0, 2-16:1) (s_3166) <-> phosphatidylethanolamine (1-16:0, 2-16:1) (s_3181) | cytoplasm | - | - | -
phosphatidylethanolamine (1-16:1, 2-16:1) transport, vacuolar membrane-ER membrane | phosphatidylethanolamine (1-16:1, 2-16:1) (s_3168) <-> phosphatidylethanolamine (1-16:1, 2-16:1) (s_3185) | cytoplasm | - | - | -
phosphatidylethanolamine (1-18:0, 2-16:1) transport, vacuolar membrane-ER membrane | phosphatidylethanolamine (1-18:0, 2-16:1) (s_3170) <-> phosphatidylethanolamine (1-18:0, 2-16:1) (s_3187) | cytoplasm | - | - | -
phosphatidylethanolamine (1-18:1, 2-16:1) transport, vacuolar membrane-ER membrane | phosphatidylethanolamine (1-18:1, 2-16:1) (s_3172) <-> phosphatidylethanolamine (1-18:1, 2-16:1) (s_3189) | cytoplasm | - | - | -
phosphatidylethanolamine (1-16:0, 2-18:1) transport, vacuolar membrane-ER membrane | phosphatidylethanolamine (1-16:0, 2-18:1) (s_3174) <-> phosphatidylethanolamine (1-16:0, 2-18:1) (s_3191) | cytoplasm | - | - | -
phosphatidylethanolamine (1-16:1, 2-18:1) transport, vacuolar membrane-ER membrane | phosphatidylethanolamine (1-16:1, 2-18:1) (s_3176) <-> phosphatidylethanolamine (1-16:1, 2-18:1) (s_3193) | cytoplasm | - | - | -
phosphatidylethanolamine (1-18:0, 2-18:1) transport, vacuolar membrane-ER membrane | phosphatidylethanolamine (1-18:0, 2-18:1) (s_3178) <-> phosphatidylethanolamine (1-18:0, 2-18:1) (s_3195) | cytoplasm | - | - | -
phosphatidylethanolamine (1-18:1, 2-18:1) transport, vacuolar membrane-ER membrane | phosphatidylethanolamine (1-18:1, 2-18:1) (s_3180) <-> phosphatidylethanolamine (1-18:1, 2-18:1) (s_3197) | cytoplasm | - | - | -
1-phosphatidyl-1D-myo-inositol 3-phosphate (1-16:0, 2-16:1) transport, vacuolar membrane-ER membrane | 1-phosphatidyl-1D-myo-inositol 3-phosphate (1-16:0, 2-16:1) (s_3392) <-> 1-phosphatidyl-1D-myo-inositol 3-phosphate (1-16:0, 2-16:1) (s_3560) | cytoplasm | - | - | -
1-phosphatidyl-1D-myo-inositol 3-phosphate (1-16:1, 2-16:1) transport, vacuolar membrane-ER membrane | 1-phosphatidyl-1D-myo-inositol 3-phosphate (1-16:1, 2-16:1) (s_3393) <-> 1-phosphatidyl-1D-myo-inositol 3-phosphate (1-16:1, 2-16:1) (s_3561) | cytoplasm | - | - | -
1-phosphatidyl-1D-myo-inositol 3-phosphate (1-18:0, 2-16:1) transport, vacuolar membrane-ER membrane | 1-phosphatidyl-1D-myo-inositol 3-phosphate (1-18:0, 2-16:1) (s_3394) <-> 1-phosphatidyl-1D-myo-inositol 3-phosphate (1-18:0, 2-16:1) (s_3562) | cytoplasm | - | - | -
1-phosphatidyl-1D-myo-inositol 3-phosphate (1-18:1, 2-16:1) transport, vacuolar membrane-ER membrane | 1-phosphatidyl-1D-myo-inositol 3-phosphate (1-18:1, 2-16:1) (s_3395) <-> 1-phosphatidyl-1D-myo-inositol 3-phosphate (1-18:1, 2-16:1) (s_3563) | cytoplasm | - | - | -
1-phosphatidyl-1D-myo-inositol 3-phosphate (1-16:0, 2-18:1) transport, vacuolar membrane-ER membrane | 1-phosphatidyl-1D-myo-inositol 3-phosphate (1-16:0, 2-18:1) (s_3396) <-> 1-phosphatidyl-1D-myo-inositol 3-phosphate (1-16:0, 2-18:1) (s_3564) | cytoplasm | - | - | -
1-phosphatidyl-1D-myo-inositol 3-phosphate (1-16:1, 2-18:1) transport, vacuolar membrane-ER membrane | 1-phosphatidyl-1D-myo-inositol 3-phosphate (1-16:1, 2-18:1) (s_3397) <-> 1-phosphatidyl-1D-myo-inositol 3-phosphate (1-16:1, 2-18:1) (s_3565) | cytoplasm | - | - | -
1-phosphatidyl-1D-myo-inositol 3-phosphate (1-18:0, 2-18:1) transport, vacuolar membrane-ER membrane | 1-phosphatidyl-1D-myo-inositol 3-phosphate (1-18:0, 2-18:1) (s_3398) <-> 1-phosphatidyl-1D-myo-inositol 3-phosphate (1-18:0, 2-18:1) (s_3566) | cytoplasm | - | - | -
1-phosphatidyl-1D-myo-inositol 3-phosphate (1-18:1, 2-18:1) transport, vacuolar membrane-ER membrane | 1-phosphatidyl-1D-myo-inositol 3-phosphate (1-18:1, 2-18:1) (s_3399) <-> 1-phosphatidyl-1D-myo-inositol 3-phosphate (1-18:1, 2-18:1) (s_3567) | cytoplasm | - | - | -

Subsystem: Transport [erm, vm]